One subsystem of P3_F11 (Mvgnu/glyclact), a genome-scale metabolic model of an organism or community that the file does not name: 15 reactions and 1 gene.
The model file names no subsystems; reactions are grouped by the subsystem or pathway that their identifiers have in BiGG, VMH, KEGG or MetaCyc, so a group may be only a fragment of its pathway.

reaction | equation | compartment | EC | gene rule | PMID
Fatty acid  CoA ligase  tetradecenoate | ATP + CoA + Tetradecenoate (n-C14:1) -> AMP + Diphosphate + Tetradecenoyl-CoA (n-C14:1CoA) | cytosol | 6.2.1.3 | - | -
Fatty acid oxidation (n-C16:0) | ATP + 8 CoA + 7 FAD + 7 H2O + Hexadecanoate (n-C16:0) + 7 NAD+ -> 8 Acetyl-CoA + AMP + 7 FADH2 + 7 H+ + 7 NADH + Diphosphate | cytosol | - | - | -
Fatty acid oxidation (octadecanoate) | ATP + 9 CoA + 8 FAD + 8 H2O + 8 NAD+ + Octadecanoate (n-C18:0) -> 9 Acetyl-CoA + AMP + 8 FADH2 + 8 H+ + 8 NADH + Diphosphate | cytosol | - | - | -
Triacylglycerol lipase  extracellular hexadecanoate | H2O + Triacylglycerol hexadecanoate -> 1,2-Diacyl-sn-glycerol (dihexadecanoyl, n-C16:0) + H+ + Hexadecanoate (n-C16:0) | extracellular space | - | GDKLPKPP_01028 | -
Diacyl sn glycerol lipase  extracellular hexadecanoate | 1,2-Diacyl-sn-glycerol (dihexadecanoyl, n-C16:0) + H2O -> 1 Acyl sn glycerol hexadecanoate + H+ + Hexadecanoate (n-C16:0) | extracellular space | - | GDKLPKPP_01028 | -
Acylglycerol lipase  extracellular hexadecanoate | 1 Acyl sn glycerol hexadecanoate + H2O -> Glycerol + H+ + Hexadecanoate (n-C16:0) | extracellular space | - | GDKLPKPP_01028 | -
Triacylglycerol lipase  extracellular octadecanoate | H2O + Triacylglycerol octadecanoate -> 1,2-Diacyl-sn-glycerol (dioctadecanoyl, n-C18:0) + H+ + Octadecanoate (n-C18:0) | extracellular space | - | GDKLPKPP_01028 | -
Diacyl sn glycerol lipase  extracellular octadecanoate | 1,2-Diacyl-sn-glycerol (dioctadecanoyl, n-C18:0) + H2O -> 1 Acyl sn glycerol octadecanoate + H+ + Octadecanoate (n-C18:0) | extracellular space | - | GDKLPKPP_01028 | -
Acylglycerol lipase  extracellular octadecanoate | 1 Acyl sn glycerol octadecanoate + H2O -> Glycerol + H+ + Octadecanoate (n-C18:0) | extracellular space | - | GDKLPKPP_01028 | -
Triacylglycerol lipase  extracellular nC181d9 | H2O + Triacylglycerol nC181d9 -> 1 2 Diacyl sn glycerol nC181d9 + H+ + Octadecenoate (n-C18:1) | extracellular space | - | GDKLPKPP_01028 | -
Diacyl sn glycerol lipase  extracellular nC181d9 | 1 2 Diacyl sn glycerol nC181d9 + H2O -> 1 Acyl sn glycerol nC181d9 + H+ + Octadecenoate (n-C18:1) | extracellular space | - | GDKLPKPP_01028 | -
Acylglycerol lipase  extracellular nC181d9 | 1 Acyl sn glycerol nC181d9 + H2O -> Glycerol + H+ + Octadecenoate (n-C18:1) | extracellular space | - | GDKLPKPP_01028 | -
Triacylglycerol lipase  extracellular nC181d9d12 | H2O + Triacylglycerol nC182d9d12 -> 1 2 Diacyl sn glycerol nC182d9d12 + H+ + Linoleic acid (all cis C18:2) n-6 | extracellular space | - | GDKLPKPP_01028 | -
Diacyl sn glycerol lipase  extracellular nC181d9d12 | 1 2 Diacyl sn glycerol nC182d9d12 + H2O -> 1 Acyl sn glycerol nC182d9d12 + H+ + Linoleic acid (all cis C18:2) n-6 | extracellular space | - | GDKLPKPP_01028 | -
Acylglycerol lipase  extracellular nC181d9d12 | 1 Acyl sn glycerol nC182d9d12 + H2O -> Glycerol + H+ + Linoleic acid (all cis C18:2) n-6 | extracellular space | - | GDKLPKPP_01028 | -

Subsystem: Fatty Acid Metabolism